Pyrimidine metabolism in Firmicutes bacterium CAG:238 (metagenomic species pangenome msp_0392)
Subsystem of Gut microbiome atlas model msp_0392, a genome-scale metabolic model of Firmicutes bacterium CAG:238 (metagenomic species pangenome msp_0392). It holds 46 reactions.
The model file names no subsystems; reactions are grouped by the subsystem or pathway that their identifiers have in BiGG, VMH, KEGG or MetaCyc, so a group may be only a fragment of its pathway.

reaction | equation | compartment | EC | gene rule | PMID
rxn00362: Cytidine-5'-monophosphate phosphoribo(deoxyribo)hydrolase | H2O + CMP ⇌ ribose-5-phosphate + Cytosine | cytosol | 3.2.2.10 | - | -
rxn00776: Uracil hydro-lyase (adding D-ribose 5-phosphate) | Uracil + ribose-5-phosphate → H2O + Pseudouridine 5'-phosphate | cytosol | 4.2.1.70 | - | -
rxn01648: Cytidine:orthophosphate alpha-D-ribosyltransferase | Phosphate + H+ + Cytidine ⇌ Cytosine + Ribose 1-phosphate | cytosol | 2.4.2.2 | - | -
rxn01366: Uridine:orthophosphate ribosyltransferase | Phosphate + H+ + Uridine ⇌ Uracil + Ribose 1-phosphate | cytosol | 2.4.2.2, 2.4.2.3 | - | -
rxn00711: UMP:pyrophosphate phosphoribosyltransferase | Uracil + PRPP → PPi + UMP | cytosol | 2.4.2.9 | - | -
rxn00119: ATP:nucleoside-phosphate phosphotransferase | ATP + UMP ⇌ ADP + UDP | cytosol | 2.7.4.4, 2.7.4.14, 2.7.4.22, 2.7.4.- | - | -
rxn00708: Uridine 5'-monophosphate phosphohydrolase | H2O + UMP → Phosphate + H+ + Uridine | cytosol | 3.1.3.5, 3.1.3.5 | - | -
rxn00709: ATP:uridine 5'-phosphotransferase | ATP + Uridine → ADP + UMP | cytosol | 2.7.1.48 | - | -
rxn00710: Orotidine-5'-phosphate carboxy-lyase | H+ + Orotidylic acid ⇌ CO2 + UMP | cytosol | 4.1.1.23 | - | -
rxn00712: UTP:uridine 5'-phosphotransferase | UTP + Uridine → UDP + UMP | cytosol | 2.7.1.48 | - | -
rxn00713: GTP:uridine 5'-phosphotransferase | GTP + Uridine → GDP + UMP | cytosol | 2.7.1.48 | - | -
rxn00715: ITP:uridine 5'-phosphotransferase | ITP + Uridine → IDP + UMP | cytosol | 2.7.1.48 | - | -
rxn01370: dGTP:uridine 5'-phosphotransferase | dGTP + Uridine → UMP + dGDP | cytosol | 2.7.1.48 | - | -
rxn01679: dUTP:uridine 5'-phosphotransferase | Uridine + dUTP → UMP + dUDP | cytosol | 2.7.1.48 | - | -
rxn01517: ATP:dTMP phosphotransferase | ATP + dUMP ⇌ ADP + dUDP | cytosol | 2.7.4.4, 2.7.4.9 | - | -
rxn01799: deoxyuridine:orthophosphate 2-deoxy-D-ribosyltransferase | Phosphate + H+ + Deoxyuridine ⇌ Uracil + deoxyribose-1-phosphate | cytosol | 2.4.2.1, 2.4.2.4, 2.4.2.23, 2.4.2.2 | - | -
rxn01146: Thymidine:orthophosphate deoxyribosyltransferase | Phosphate + H+ + Thymidine ⇌ Thymine + deoxyribose-1-phosphate | cytosol | 2.4.2.4 | - | -
rxn00363: Cytidine-5'-monophosphate phosphohydrolase | H2O + CMP → Phosphate + H+ + Cytidine | cytosol | 3.1.3.5, 3.1.3.5 | - | -
rxn00365: ATP:cytidine 5'-phosphotransferase | ATP + Cytidine → ADP + CMP | cytosol | 2.7.1.48 | - | -
rxn00368: UTP:cytidine 5'-phosphotransferase | UTP + Cytidine → UDP + CMP | cytosol | 2.7.1.48 | - | -
rxn00369: GTP:cytidine 5'-phosphotransferase | GTP + Cytidine → GDP + CMP | cytosol | 2.7.1.48 | - | -
rxn00707: ITP:cytidine 5'-phosphotransferase | ITP + Cytidine → CMP + IDP | cytosol | 2.7.1.48 | - | -
rxn01368: Cytidine aminohydrolase | H2O + H+ + Cytidine → NH3 + Uridine | cytosol | 3.5.4.5 | - | -
rxn01510: dGTP:cytidine 5'-phosphotransferase | dGTP + Cytidine → CMP + dGDP | cytosol | 2.7.1.48 | - | -
rxn01706: dUTP:cytidine 5'-phosphotransferase | dUTP + Cytidine → CMP + dUDP | cytosol | 2.7.1.48 | - | -
rxn00364: ATP:CMP phosphotransferase | ATP + CMP ⇌ ADP + CDP | cytosol | 2.7.4.14 | - | -
rxn00410: UTP:ammonia ligase(ADP-forming) | ATP + NH3 + UTP ⇌ ADP + Phosphate + CTP + 2 H+ | cytosol | 6.3.4.2 | - | -
rxn00412: UTP:ammonia ligase(ADP-forming) | H2O + ATP + L-Glutamine + UTP → ADP + Phosphate + L-Glutamate + CTP + 2 H+ | cytosol | 6.3.4.2 | - | -
rxn01018: Carbamoyl-phosphate:L-aspartate carbamoyltransferase | L-Aspartate + Carbamoylphosphate → Phosphate + 2 H+ + N-Carbamoyl-L-aspartate | cytosol | 2.1.3.2 | - | -
rxn01465: (S)-Dihydroorotate amidohydrolase | H2O + S-Dihydroorotate ⇌ H+ + N-Carbamoyl-L-aspartate | cytosol | 3.5.2.3 | - | -
rxn01361: (S)-Dihydroorotate:(acceptor) oxidoreductase | NADH + H+ + Orotate → NAD + S-Dihydroorotate | cytosol | 1.3.1.14, 1.3.99.11, 1.3.3.2 | - | -
rxn01362: Orotidine-5'-phosphate:pyrophosphate phosphoribosyltransferase | PRPP + Orotate → PPi + Orotidylic acid | cytosol | 2.4.2.10 | - | -
rxn01513: ATP:dTMP phosphotransferase | ATP + dTMP ⇌ ADP + dTDP | cytosol | 2.7.4.12, 2.7.4.9 | - | -
rxn01626: 5,6-Dihydrouracil amidohydrolase | H2O + Hydrouracil → H+ + 3-Ureidopropanoate | cytosol | 3.5.2.2 | - | -
rxn01800: Deoxycytidine aminohydrolase | H2O + H+ + Deoxycytidine → NH3 + Deoxyuridine | cytosol | 3.5.4.14, 3.5.4.5 | - | -
rxn01518: ATP:deoxyuridine 5'-phosphotransferase | ATP + Deoxyuridine → ADP + dUMP | cytosol | 2.7.1.21 | - | -
rxn01521: 5'-nucleotidase (dUMP) | H2O + dUMP → Phosphate + H+ + Deoxyuridine | cytosol | 3.1.3.5, 3.1.3.5 | - | -
rxn02190: 5,6-Dihydrothymine amidohydrolase | H2O + Dihydrothymine → H+ + 3-Ureidoisobutyrate | cytosol | 3.5.2.2 | - | -
rxn02375: ATP:pseudouridine 5'-phosphotransferase | ATP + Pseudouridine → ADP + Pseudouridine 5'-phosphate | cytosol | 2.7.1.83 | - | -
rxn02522: 2',3'-Cyclic UMP 3'-nucleotidohydrolase | H2O + 2',3'-Cyclic UMP → 3'-UMP | cytosol | 3.1.4.16 | - | -
rxn01367: Uridine 3'-monophosphate phosphohydrolase | H2O + 3'-UMP → Phosphate + H+ + Uridine | cytosol | 3.1.3.6 | - | -
rxn02762: 2',3'-Cyclic CMP 3'-nucleotidohydrolase | H2O + 2',3'-Cyclic CMP → 3'-CMP | cytosol | 3.1.4.16 | - | -
rxn01704: Cytidine 3'-phosphate phosphohydrolase | H2O + 3'-CMP → Phosphate + H+ + Cytidine | cytosol | 3.1.3.6 | - | -
rxn05236: Ribonucleotide reductase: UTP | UTP + trdrd → H2O + dUTP + trdox | cytosol | 1.17.4.2 | - | -
rxn01519: dUTP nucleotidohydrolase | H2O + dUTP → PPi + dUMP | cytosol | 3.6.1.19, 3.6.1.23 | - | -
rxn05289: TRDR | NADP + trdrd → NADPH + H+ + trdox | cytosol | 1.6.4.5, 1.8.1.9 | - | -